One subsystem of LF_bin_17_pep (JianfengLiu1/Biohydrogen_GEMs_iMeta), a genome-scale metabolic model of an organism or community that the file does not name: 10 reactions and 4 genes.
The model file names no subsystems; reactions are grouped by the subsystem or pathway that their identifiers have in BiGG, VMH, KEGG or MetaCyc, so a group may be only a fragment of its pathway.

1. Homoserine O trans acetylase, EC 2.3.1.31
   Acetyl-CoA + L-Homoserine <-> O Acetyl L homoserine + CoA  (cytosol)
   Rhea http://identifiers.org/rhea/13701,http://identifiers.org/rhea/13702,http://identifiers.org/rhea/13703,http://identifiers.org/rhea/13704

2. HCYSS2
   O Acetyl L homoserine + Reduced thioredoxin + Thiosulfate -> Acetate + H+ + L-Homocysteine + Sulfite + Oxidized thioredoxin  (cytosol)

3. Adenosylhomocysteinase, EC 3.3.1.1
   S-Adenosyl-L-homocysteine + H2O <-> Adenosine + L-Homocysteine  (cytosol)
   Genes: LF_bin_17_GM000710
   Rhea 21708, 21709; KEGG R00192; MetaNetX MNXR95492

4. Homocysteine S-methyltransferase, EC 2.1.1.10
   S-Adenosyl-L-methionine + L-Homocysteine -> S-Adenosyl-L-homocysteine + H+ + L-Methionine  (cytosol)
   Genes: LF_bin_17_GM001369
   Rhea 21820, 21821; KEGG R00650; MetaNetX MNXR100577

5. Cytosine 5 methyltransferase, EC 2.1.1.37
   S-Adenosyl-L-methionine + Cytosine <-> 5-Methylcytosine + S-Adenosyl-L-homocysteine + H+  (cytosol)
   MetaNetX MNXR97062

6. Methionine adenosyltransferase, EC 2.5.1.6
   ATP + H2O + L-Methionine -> S-Adenosyl-L-methionine + Phosphate + Diphosphate  (cytosol)
   Genes: LF_bin_17_GM000426
   Rhea 21080, 21081; KEGG R00177; MetaNetX MNXR101407

7. MS_1
   L-Homocysteine + 5 Methyltetrahydropteroyltri L glutamate C25H36N8O12 <-> Tetrahydropteroyltri L glutamate C24H34N8O12 + L-Methionine  (cytosol)
   Genes: LF_bin_17_GM001330

8. Methionine synthase, EC 2.1.1.13
   5-Methyltetrahydrofolate + L-Homocysteine -> H+ + L-Methionine + 5,6,7,8-Tetrahydrofolate  (cytosol)
   Rhea http://identifiers.org/rhea/11172,http://identifiers.org/rhea/11173,http://identifiers.org/rhea/11174,http://identifiers.org/rhea/11175

9. O succinylhomoserine lyase  H2S, EC 2.5.1.-, 2.5.1.48
   Hydrogen sulfide + O-Succinyl-L-homoserine <-> H+ + L-Homocysteine + Succinate  (cytosol)

10. Homoserine O-succinyltransferase, EC 2.3.1.46
   L-Homoserine + Succinyl-CoA -> CoA + O-Succinyl-L-homoserine  (cytosol)

Subsystem: Methionine Metabolism